One subsystem of AGORA2 Citrobacter freundii 4 7 47CFAA, a genome-scale metabolic model of Citrobacter freundii 4 7 47CFAA, version 2.01: 30 reactions and 56 genes.

1. ATP:D-allose 6-phosphotransferase
   D-Allose + ATP ⇌ ADP + D-Allose 6-phosphate + H+  (cytosol)
   Genes: WP_003832280.1

2. alpha-D-mannosyl-3-phosphoglycerate phosphohydrolase
   2-(alpha-D-Mannosyl)-3-phosphoglycerate + H2O ⇌ H+ + 2(alpha-D-Mannosyl)-D-glycerate + phosphate  (cytosol)
   Genes: WP_003831476.1

3. D-Fructose 2-phosphate phosphatase
   beta-D-Fructose 2-phosphate + H2O ⇌ D-Fructose + H+ + phosphate  (cytosol)
   Genes: WP_003833895.1

4. Hexokinase (D-Fructose:ATP), EC 2.7.1.1, 2.7.1.4
   ATP + D-Fructose → ADP + D-Fructose 6-phosphate + H+  (cytosol)

5. ADP:D-fructose-6-phosphate 1-phosphotransferase
   ADP + D-Fructose 6-phosphate ⇌ AMP + D-Fructose 1,6-bisphosphate + H+  (cytosol)
   Genes: WP_003826997.1 or WP_003825297.1 or HMPREF9428_RS19205 or WP_003827124.1 or HMPREF9428_RS19520

6. mannitol-1-phosphate 5-dehydrogenase, EC 1.1.1.17
   D-Mannitol 1-phosphate + NAD+ ⇌ D-Fructose 6-phosphate + H+ + NADH  (cytosol)
   Genes: (HMPREF9428_RS18655 or WP_003827336.1) or (HMPREF9428_RS18655 or WP_003827336.1)

7. Mannose-6-Phosphate Isomerase, EC 5.3.1.8
   D-Mannose 6-phosphate ⇌ D-Fructose 6-phosphate  (cytosol)
   Genes: HMPREF9428_RS02450 or HMPREF9428_RS02505 or HMPREF9428_RS06205 or WP_003832821.1

8. sorbitol-6-phosphate dehydrogenase, EC 1.1.1.140
   NAD+ + D-Sorbitol 6-phosphate ⇌ D-Fructose 6-phosphate + H+ + NADH  (cytosol)
   Genes: (WP_003826533.1 or HMPREF9428_RS21665 or HMPREF9428_RS20325) or (HMPREF9428_RS20325 or HMPREF9428_RS21665 or WP_003826533.1)

9. Ketohexokinase, EC 2.7.1.3
   ATP + D-Fructose → ADP + D-Fructose 1-phosphate + H+  (cytosol)
   Genes: HMPREF9428_RS19555

10. D-Fructose 1-Phosphate D-Glyceraldehyde-3-Phosphate-Lyase, EC 4.1.2.13
   D-Fructose 1-phosphate ⇌ Dihydroxyacetone phosphate + D-Glyceraldehyde  (cytosol)
   Genes: HMPREF9428_RS22730

11. L-fuculose 1-phosphate aldolase, EC 4.1.2.17
   L-Fuculose 1-phosphate ⇌ Dihydroxyacetone phosphate + (S)-lactaldehyde  (cytosol)
   Genes: HMPREF9428_RS22210 or HMPREF9428_RS16430

12. Rhamnulose-1-phosphate aldolase, EC 4.1.2.19
   L-Rhamnulose 1-phosphate ⇌ Dihydroxyacetone phosphate + (S)-lactaldehyde  (cytosol)
   Genes: HMPREF9428_RS23205 or WP_003825250.1

13. Triokinase, EC 2.7.1.28
   ATP + D-Glyceraldehyde → ADP + Glyceraldehyde 3-phosphate + H+  (cytosol)
   Genes: HMPREF9428_RS10640 or WP_003831098.1 or HMPREF9428_RS22140 or WP_003825686.1

14. xylose isomerase, EC 5.3.1.5
   D-glucose ⇌ D-Fructose  (cytosol)
   Genes: (xylA [WP_003024252.1] or HMPREF9428_RS18505 or WP_032934145.1) or (WP_003826559.1 or HMPREF9428_RS20275)

15. ATP:erythritol 4-phosphotransferase
   ATP + Erythritol ⇌ ADP + D-Erythritol 4-phosphate  (cytosol)
   Genes: HMPREF9428_RS23340 or WP_003827487.1 or HMPREF9428_RS18175 or glpK [WP_003028792.1]

16. Fructose-2, 6-Bisphosphate 2-Phosphatase, EC 3.1.3.46
   beta-D-fructofuranose 2,6-bisphosphate(4-) + H2O → D-Fructose 6-phosphate + phosphate  (cytosol)
   Genes: HMPREF9428_RS10825

17. L-fucose isomerase, EC 5.3.1.25
   L-fucose ⇌ L-fuculose  (cytosol)
   Genes: WP_003825648.1 or HMPREF9428_RS22220

18. L-fuculokinase, EC 2.7.1.51
   ATP + L-fuculose → ADP + L-Fuculose 1-phosphate + H+  (cytosol)
   Genes: WP_003825646.1 or HMPREF9428_RS22225

19. Fucokinase, EC 2.7.1.52
   ATP + L-fucose → ADP + L-Fucose 1-phosphate + H+  (cytosol)
   Genes: HMPREF9428_RS01875 or WP_003834544.1

20. Hexokinase (D-Mannose:ATP), EC 2.7.1.1, 2.7.1.7
   ATP + D-Mannose → ADP + H+ + D-Mannose 6-phosphate  (cytosol)

21. Mannose-1-Phosphate Guanylyltransferase (GDP), EC 2.7.7.22
   GDP + H+ + D-Mannose 1-phosphate → GDP-alpha-D-mannose(2-) + phosphate  (cytosol)
   Genes: (HMPREF9428_RS02450 or HMPREF9428_RS02505) or (HMPREF9428_RS02450 or HMPREF9428_RS02505)

22. GDP-D-Mannose Dehydratase, EC 4.2.1.47
   GDP-alpha-D-mannose(2-) → GDP-4-dehydro-6-deoxy-alpha-D-mannose(2-) + H2O  (cytosol)
   Genes: WP_003036748.1 or HMPREF9428_RS02430

23. GDP-L-Fucose Synthase, EC 1.1.1.271
   GDP-4-dehydro-6-deoxy-alpha-D-mannose(2-) + H+ + NADPH → GDP-L-fucose(2-) + NADP+  (cytosol)
   Genes: HMPREF9428_RS02435

24. Alpha-galactosidase (EC 3.2.1.22)
   H2O + mannotriose (beta-1,4) ⇌ D-Galactose + Melibiose  (cytosol)
   Genes: HMPREF9428_RS19765

25. L-rhamnose isomerase, EC 5.3.1.14
   L-Rhamnose ⇌ L-Rhamnulose  (cytosol)
   Genes: (HMPREF9428_RS23210 or WP_003825248.1) or (WP_003825248.1 or HMPREF9428_RS23210)

26. rhamnulokinase, EC 2.7.1.5
   ATP + L-Rhamnulose → ADP + H+ + L-Rhamnulose 1-phosphate  (cytosol)
   Genes: HMPREF9428_RS23215 or WP_003825247.1

27. D-Sorbitol Dehydrogenase (D-Fructose Producing), EC 1.1.1.14, 1.1.1.15
   NAD+ + D-glucitol → D-Fructose + H+ + NADH  (cytosol)

28. D-Sorbitol oxidoreductase
   NADP+ + D-glucitol ⇌ H+ + NADPH + L-Sorbose  (cytosol)

29. salicylaldehyde:NAD+ oxidoreductase
   H2O + NAD+ + Salicylaldehyde ⇌ 2 H+ + NADH + Salicylic acid, o-Hydroxybenzoic acid  (cytosol)
   Genes: WP_003834801.1 or WP_003827614.1 or HMPREF9428_RS17810

30. L-sorbose 1-phosphate reductase, EC 1.1.1.-
   NADPH + L-Sorbose 1-phosphate ⇌ NADP+ + D-Sorbitol 6-phosphate  (cytosol)
   Genes: HMPREF9428_RS20350 or WP_003826522.1

Subsystem: Fructose and mannose metabolism